Cysteine Metabolism in an organism or community that the file does not name
Subsystem of lane121s003953_shovill (franciscozorrilla/soil_auxo), a genome-scale metabolic model of an organism or community that the file does not name. It holds 11 reactions and 13 genes.
The model file names no subsystems; reactions are grouped by the subsystem or pathway that their identifiers have in BiGG, VMH, KEGG or MetaCyc, so a group may be only a fragment of its pathway.

1. Adenylyl-sulfate kinase, EC 2.7.1.25
   Adenosine 5'-phosphosulfate + ATP => ADP + H+ + 3'-Phosphoadenylyl sulfate  (cytosol)
   Genes: contig00006_28

2. Phosphoadenylyl-sulfate reductase (thioredoxin), EC 1.8.4.8
   3'-Phosphoadenylyl sulfate + Reduced thioredoxin => 2 H+ + Adenosine 3',5'-bisphosphate + Sulfite + Oxidized thioredoxin  (cytosol)
   Genes: contig00001_426 or contig00006_31 or contig00006_94

3. Alanyl aminopeptidase (cys-gly), EC 3.4.11.1, 3.4.11.2, 3.4.11.23, 3.4.13.-, 3.4.13.18
   Cys Gly + H2O => L-Cysteine + Glycine  (cytosol)
   Genes: contig00001_244 or contig00004_101 or contig00006_38

4. Cysteine desulfurase
   L-Cysteine <=> L-Alanine + Sulfur  (cytosol)
   Genes: contig00001_244

5. Cysteine transaminase, EC 2.6.1.1, 2.6.1.3
   2-Oxoglutarate + L-Cysteine => L-Glutamate + Mercaptopyruvate  (cytosol)
   Genes: contig00004_124

6. Serine O-acetyltransferase, EC 2.3.1.30
   Acetyl-CoA + L-Serine <=> O-Acetyl-L-serine + CoA  (cytosol)
   Genes: contig00013_95 or contig00022_67

7. Cysteine synthase  Thiosulfate, EC 2.5.1.47, 2.5.1.49, 4.2.99.8
   O-Acetyl-L-serine + Reduced thioredoxin + Thiosulfate => Acetate + L-Cysteine + H+ + Sulfite + Oxidized thioredoxin  (cytosol)
   Genes: contig00027_47

8. Cysteine synthase, EC 2.5.1.47, 2.5.1.65
   O-Acetyl-L-serine + Hydrogen sulfide => Acetate + L-Cysteine + H+  (cytosol)
   Genes: contig00007_173

9. Cysteine synthase, EC 2.5.1.47, 2.5.1.65
   O-Acetyl-L-serine + Hydrogen sulfide => Acetate + L-Cysteine + H+  (cytosol)
   Genes: contig00027_47

10. O-acetyl-L-serine sulfhydrylase, EC 2.5.1.47
   O-Acetyl-L-serine + Thiosulfate => Acetate + S-Sulfo-L-cysteine  (cytosol)
   Genes: contig00004_199 or contig00027_47

11. S-sulfo-L-cysteine sulfite lyase
   2 Reduced glutathione + S-Sulfo-L-cysteine => L-Cysteine + Oxidized glutathione + H+ + Sulfite  (cytosol)